One subsystem of AGORA2 Staphylococcus aureus subsp aureus VRS11b, a genome-scale metabolic model of Staphylococcus aureus subsp aureus VRS11b, version 2.01: 160 reactions and 22 genes (part 2 of 2).

82. isotetradecanoyl-CDPdiacylglycerolsn-glycerol-3-phosphate 3-phosphatidyltransferase, EC 2.7.8.5
   CDP-1,2-diisotetradecanoylglycerol (12-methyl-tridecanoyl, iso-C14) + Glycerol 3-phosphate → CMP + H+ + Phosphatidylglycerophosphate (12-methyltridecanoyl, iso-C14)  (cytosol)
   Genes: MQW_RS11535
   MetaNetX MNXR28718

83. isopentadecanoyl-glycerol-3-phosphate O-acyltransferase, EC 2.3.1.15
   Glycerol 3-phosphate + H+ + fa3coa,Iso-C15:0 CoA Isopentadecanoyl-CoA → 1-isopentadecanoyl-sn-glycerol 3-phosphate (13-methyl-tetradecanoyl, iso-C15) + CoA  (cytosol)
   Genes: MQW_RS11885 and MQW_RS11260
   MetaNetX MNXR28665

84. isopentadecanoyl-1-acylglycerol-3-phosphate O-acyltransferase, EC 2.3.1.51
   1-isopentadecanoyl-sn-glycerol 3-phosphate (13-methyl-tetradecanoyl, iso-C15) + fa3coa,Iso-C15:0 CoA Isopentadecanoyl-CoA → CoA + H+ + 1,2-diisopentadecanoyl-sn-glycerol 3-phosphate (13-methyl-tetradecanoyl, iso-C15)  (cytosol)
   Genes: MQW_RS13700
   MetaNetX MNXR28674

85. isopentadecanoyl-phosphatidate cytidylyltransferase, EC 2.7.7.41
   CTP + H+ + 1,2-diisopentadecanoyl-sn-glycerol 3-phosphate (13-methyl-tetradecanoyl, iso-C15) → CDP-1,2-diisopentadecanoylglycerol (13-methyl-tetradecanoyl, iso-C15) + Diphosphate  (cytosol)
   Genes: MQW_RS11425
   MetaNetX MNXR80504

86. isopentadecanoyl-CDPdiacylglycerolsn-glycerol-3-phosphate 3-phosphatidyltransferase, EC 2.7.8.5
   CDP-1,2-diisopentadecanoylglycerol (13-methyl-tetradecanoyl, iso-C15) + Glycerol 3-phosphate → CMP + H+ + Phosphatidylglycerophosphate (13-methyltetradecanoyl, iso-C15)  (cytosol)
   Genes: MQW_RS11535
   MetaNetX MNXR28719

87. isohexadecanoyl-glycerol-3-phosphate O-acyltransferase, EC 2.3.1.15
   Glycerol 3-phosphate + H+ + fa6coa,Iso-C16:0 CoA Isohexadecanoyl-CoA → 1-isohexadecanoyl-sn-glycerol 3-phosphate (14-methyl-pentadecanoyl, iso-C16) + CoA  (cytosol)
   Genes: MQW_RS11260 and MQW_RS11885
   MetaNetX MNXR28667

88. isohexadecanoyl-1-acylglycerol-3-phosphate O-acyltransferase, EC 2.3.1.51
   1-isohexadecanoyl-sn-glycerol 3-phosphate (14-methyl-pentadecanoyl, iso-C16) + fa6coa,Iso-C16:0 CoA Isohexadecanoyl-CoA → CoA + H+ + 1,2-diisohexadecanoyl-sn-glycerol 3-phosphate (14-methyl-pentadecanoyl, iso-C16)  (cytosol)
   Genes: MQW_RS13700
   MetaNetX MNXR28676

89. isohexadecanoyl-phosphatidate cytidylyltransferase, EC 2.7.7.41
   CTP + H+ + 1,2-diisohexadecanoyl-sn-glycerol 3-phosphate (14-methyl-pentadecanoyl, iso-C16) → CDP-1,2-diisohexadecanoylglycerol (14-methyl-pentadecanoyl, iso-C16) + Diphosphate  (cytosol)
   Genes: MQW_RS11425
   MetaNetX MNXR80506

90. isohexadecanoyl-CDPdiacylglycerolsn-glycerol-3-phosphate 3-phosphatidyltransferase, EC 2.7.8.5
   CDP-1,2-diisohexadecanoylglycerol (14-methyl-pentadecanoyl, iso-C16) + Glycerol 3-phosphate → CMP + H+ + Phosphatidylglycerophosphate (14-methylpentadecanoyl, iso-C16)  (cytosol)
   Genes: MQW_RS11535
   MetaNetX MNXR28721

91. isoheptadecanoyl-glycerol-3-phosphate O-acyltransferase, EC 2.3.1.15
   Glycerol 3-phosphate + fa11coa, Iso-C17:0 CoA Isoheptadecanoyl-CoA → 1-isoheptadecanoyl-sn-glycerol 3-phosphate (15-methyl-hexadecanoyl, iso-C17) + CoA  (cytosol)
   Genes: MQW_RS11885 and MQW_RS11260
   MetaNetX MNXR28662

92. isoheptadecanoyl-1-acylglycerol-3-phosphate O-acyltransferase, EC 2.3.1.51
   1-isoheptadecanoyl-sn-glycerol 3-phosphate (15-methyl-hexadecanoyl, iso-C17) + fa11coa, Iso-C17:0 CoA Isoheptadecanoyl-CoA → CoA + 1,2-diisoheptadecanoyl-sn-glycerol 3-phosphate (15-methyl-hexadecanoyl, iso-C17)  (cytosol)
   Genes: MQW_RS13700
   MetaNetX MNXR28672

93. isoheptadecanoyl-phosphatidate cytidylyltransferase, EC 2.7.7.41
   CTP + H+ + 1,2-diisoheptadecanoyl-sn-glycerol 3-phosphate (15-methyl-hexadecanoyl, iso-C17) → CDP-1,2-diisoheptadecanoylglycerol (15-methyl-hexadecanoyl, iso-C17) + Diphosphate  (cytosol)
   Genes: MQW_RS11425
   MetaNetX MNXR80501

94. isoheptadecanoyl-CDPdiacylglycerolsn-glycerol-3-phosphate 3-phosphatidyltransferase, EC 2.7.8.5
   CDP-1,2-diisoheptadecanoylglycerol (15-methyl-hexadecanoyl, iso-C17) + Glycerol 3-phosphate → CMP + H+ + Phosphatidylglycerophosphate (15-methyl-hexadecanoyl, iso-C17)  (cytosol)
   Genes: MQW_RS11535
   MetaNetX MNXR28716

95. isoheptadecanoyl-Phosphatidylglycerophosphate phosphohydrolase, EC 3.1.3.27
   H2O + Phosphatidylglycerophosphate (15-methyl-hexadecanoyl, iso-C17) → Phosphatidylglycerol (15-methyl-hexadecanoyl, iso-C17) + phosphate  (cytosol)
   MetaNetX MNXR28722

96. isoheptadecanoyl-CDPdiacylglycerol-serine O-phosphatidyltransferase, EC 2.7.8.8
   CDP-1,2-diisoheptadecanoylglycerol (15-methyl-hexadecanoyl, iso-C17) + L-serine → CMP + H+ + Phosphatidylserine (15-methyl-hexadecanoyl, iso-C17)  (cytosol)
   MetaNetX MNXR28683

97. isoheptadecanoyl-phosphatidylserine decarboxylase, EC 4.1.1.65
   H+ + Phosphatidylserine (15-methyl-hexadecanoyl, iso-C17) → CO2 + Phosphatidylethanolamine (15-methyl-hexadecanoyl, iso-C17)  (cytosol)
   MetaNetX MNXR28689

98. isoheptadecanoyl-phosphatidic acid phosphatase, EC 3.1.3.4
   H2O + 1,2-diisoheptadecanoyl-sn-glycerol 3-phosphate (15-methyl-hexadecanoyl, iso-C17) → 1,2-Diisoheptadecanoyl-sn-glycerol + phosphate  (cytosol)
   MetaNetX MNXR28695

99. isoheptadecanoyl-Diacylglycerol kinase, EC 2.7.1.107
   1,2-Diisoheptadecanoyl-sn-glycerol + ATP → ADP + H+ + 1,2-diisoheptadecanoyl-sn-glycerol 3-phosphate (15-methyl-hexadecanoyl, iso-C17)  (cytosol)
   Genes: MQW_RS12950
   MetaNetX MNXR28710

100. glycerol-3-phosphate cytidylyltransferase, EC 2.7.7.39
   CTP + Glycerol 3-phosphate + H+ → CDPglycerol + Diphosphate  (cytosol)
   Genes: MQW_RS08650
   MetaNetX MNXR99874

101. Glycerol-3-Phosphate Dehydrogenase (NAD), EC 1.1.1.94
   Glycerol 3-phosphate + NAD+ ⇌ Dihydroxyacetone phosphate + H+ + NADH  (cytosol)
   Genes: MQW_RS12470
   MetaNetX MNXR2438

102. Alkaline Phosphatase, EC 3.1.3.1
   Dihydroxyacetone phosphate + H2O → glycerone + phosphate  (cytosol)
   Genes: MQW_RS18190
   MetaNetX MNXR662

103. glycerol-3-phosphate dehydrogenase (NADP), EC 1.1.1.94
   Glycerol 3-phosphate + NADP+ → Dihydroxyacetone phosphate + H+ + NADPH  (cytosol)
   Genes: MQW_RS12470
   Rhea 11099; KEGG R00844; MetaNetX MNXR99877

104. glycerol-3-phosphate dehydrogenase (ubiquinone-8), EC 1.1.99.5
   Glycerol 3-phosphate + Ubiquinone-8 → Dihydroxyacetone phosphate + Ubiquinol-8  (cytosol)
   Genes: MQW_RS11620
   MetaNetX MNXR69074

105. glycerol-3-phosphate dehydrogenase (menaquinone-8), EC 1.1.99.5
   Glycerol 3-phosphate + Menaquinone 8 → Dihydroxyacetone phosphate + Menaquinol 8  (cytosol)
   Genes: MQW_RS11620
   MetaNetX MNXR26706

106. glycerol-3-phosphate dehydrogenase (demethylmenaquinone-8), EC 1.1.99.5
   2-Demethylmenaquinone 8 + Glycerol 3-phosphate → 2-Demethylmenaquinol 8 + Dihydroxyacetone phosphate  (cytosol)
   Genes: MQW_RS11620
   MetaNetX MNXR69075

107. glycerol 3 phosphate dehydrogenase FAD irreversible
   FAD + Glycerol 3-phosphate → Dihydroxyacetone phosphate + FADH2  (cytosol)
   Genes: MQW_RS11620

108. Phosphatidylserine syntase (n-C18:0), EC 2.7.8.8
   CDP-1,2-dioctadecanoylglycerol + L-serine → CMP + H+ + phosphatidylserine (dioctadecanoyl, n-C18:0)  (cytosol)
   MetaNetX MNXR69817

109. Phosphatidylserine decarboxylase (n-C18:0), EC 4.1.1.65
   H+ + phosphatidylserine (dioctadecanoyl, n-C18:0) → CO2 + phosphatidylethanolamine (dioctadecanoyl, n-C18:0)  (cytosol)
   MetaNetX MNXR69806

110. anteisopentadecanoyl-UDP-glucosyltransferase (monoglucosyl)
   1,2-Dianteisopentadecanoyl-sn-glycerol + UDPglucose ⇌ H+ + Monoglucosyl-1,2 dianteisopentadecanoylglycerol + UDP  (cytosol)
   Genes: MQW_RS10215
   MetaNetX MNXR80532

111. anteisopentadecanoyl-UDP-glucosyltransferase (diglucosyl)
   Monoglucosyl-1,2 dianteisopentadecanoylglycerol + UDPglucose ⇌ Diglucosyl-1,2 dianteisopentadecanoylglycerol + H+ + UDP  (cytosol)
   Genes: MQW_RS10215
   MetaNetX MNXR80523

112. 6-carboxyhexanoate-CoA ligase, EC 6.2.1.14
   ATP + CoA + Pimelate → AMP + Pimeloyl-CoA + Diphosphate  (cytosol)
   MetaNetX MNXR1141

113. diacylglycerol kinase (n-C12:0), EC 2.7.1.107
   1,2-Diacyl-sn-glycerol (didodecanoyl, n-C12:0) + ATP → ADP + H+ + 1,2-didodecanoyl-sn-glycerol 3-phosphate  (cytosol)
   Genes: MQW_RS12950
   MetaNetX MNXR94179

114. diacylglycerol kinase (n-C14:0), EC 2.7.1.107
   1,2-Diacyl-sn-glycerol (ditetradecanoyl, n-C14:0) + ATP → ADP + H+ + 1,2-ditetradecanoyl-sn-glycerol 3-phosphate  (cytosol)
   Genes: MQW_RS12950
   MetaNetX MNXR94180

115. diacylglycerol kinase (n-C14:1), EC 2.7.1.107
   1,2-Diacyl-sn-glycerol (ditetradec-7-enoyl, n-C14:1) + ATP → ADP + H+ + 1,2-ditetradec-7-enoyl-sn-glycerol 3-phosphate  (cytosol)
   Genes: MQW_RS12950
   MetaNetX MNXR94181

116. diacylglycerol kinase (n-C16:0), EC 2.7.1.107
   1,2-Diacyl-sn-glycerol (dihexadecanoyl, n-C16:0) + ATP → ADP + H+ + 1,2-dihexadecanoyl-sn-glycerol 3-phosphate  (cytosol)
   Genes: MQW_RS12950
   MetaNetX MNXR82117

117. diacylglycerol kinase (n-C16:1), EC 2.7.1.107
   1,2-Diacyl-sn-glycerol (dihexadec-9-enoyl, n-C16:1) + ATP → ADP + H+ + 1,2-dihexadec-9-enoyl-sn-glycerol 3-phosphate  (cytosol)
   Genes: MQW_RS12950
   MetaNetX MNXR94182

118. diacylglycerol kinase (n-C18:1), EC 2.7.1.107
   1,2-Diacyl-sn-glycerol (dioctadec-11-enoyl, n-C18:1) + ATP → ADP + H+ + 1,2-dioctadec-11-enoyl-sn-glycerol 3-phosphate  (cytosol)
   Genes: MQW_RS12950
   MetaNetX MNXR94184

119. Glycerophosphodiester Phosphodiesterase (Glycerophosphocholine), EC 3.1.4.2, 3.1.4.46
   sn-Glycero-3-phosphocholine + H2O → Choline + Glycerol 3-phosphate + H+  (cytosol)
   Genes: (MQW_RS10720 or MQW_RS05810) or (MQW_RS09935 or MQW_RS06685 or MQW_RS13670)
   Rhea 16064; KEGG R01030; MetaNetX MNXR100410

120. anteisopentadecanoyl-Diacylglycerol kinase, EC 2.7.1.107
   1,2-Dianteisopentadecanoyl-sn-glycerol + ATP → ADP + H+ + 1,2-dianteisopentadecanoyl-sn-glycerol 3-phosphate (12-methyl-tetradecanoyl, anteiso-C15)  (cytosol)
   Genes: MQW_RS12950
   MetaNetX MNXR28714

121. isohexadecanoyl-Diacylglycerol kinase, EC 2.7.1.107
   1,2-Diisohexadecanoyl-sn-glycerol + ATP → ADP + H+ + 1,2-diisohexadecanoyl-sn-glycerol 3-phosphate (14-methyl-pentadecanoyl, iso-C16)  (cytosol)
   Genes: MQW_RS12950
   MetaNetX MNXR28715

122. isopentadecanoyl-Diacylglycerol kinase, EC 2.7.1.107
   1,2-Diisopentadecanoyl-sn-glycerol + ATP → ADP + H+ + 1,2-diisopentadecanoyl-sn-glycerol 3-phosphate (13-methyl-tetradecanoyl, iso-C15)  (cytosol)
   Genes: MQW_RS12950
   MetaNetX MNXR28713

123. isotetradecanoyl-Diacylglycerol kinase, EC 2.7.1.107
   1,2-Diisotetradecanoyl-sn-glycerol + ATP → ADP + H+ + 1,2-diisotetradecanoyl-sn-glycerol 3-phosphate (12-methyl-tridecanoyl, iso-C14)  (cytosol)
   Genes: MQW_RS12950
   MetaNetX MNXR28712

124. Lysophospholipase L1 (2-acylglycerophosphoethanolamine, n-C12:0), EC 3.1.1.5
   1-Acyl-sn-glycero-3-phosphoethanolamine (n-C12:0) + H2O → laurate + sn-Glycero-3-phosphoethanolamine + H+  (cytosol)
   Genes: MQW_RS11625 or MQW_RS13880
   MetaNetX MNXR94194

125. Glycerophosphodiester phosphodiesterase (Glycerophosphoethanolamine), EC 3.1.4.46
   sn-Glycero-3-phosphoethanolamine + H2O → Ethanolamine + Glycerol 3-phosphate + H+  (cytosol)
   Genes: (MQW_RS05810 or MQW_RS10720) or (MQW_RS13670 or MQW_RS06685 or MQW_RS09935)
   MetaNetX MNXR2803

126. Lysophospholipase L1 (2-acylglycerophosphoethanolamine, n-C14:0), EC 3.1.1.5
   1-Acyl-sn-glycero-3-phosphoethanolamine (n-C14:0) + H2O → sn-Glycero-3-phosphoethanolamine + H+ + tetradecanoate (n-C14:0)  (cytosol)
   Genes: MQW_RS13880 or MQW_RS11625
   MetaNetX MNXR3277

127. Lysophospholipase L1 (2-acylglycerophosphoethanolamine, n-C14:1), EC 3.1.1.5
   1-Acyl-sn-glycero-3-phosphoethanolamine (n-C14:1) + H2O → sn-Glycero-3-phosphoethanolamine + H+ + tetradecenoate (n-C14:1)  (cytosol)
   Genes: MQW_RS11625 or MQW_RS13880
   MetaNetX MNXR94195

128. Lysophospholipase L1 (2-acylglycerophosphoethanolamine, n-C16:0), EC 3.1.1.5
   1-Acyl-sn-glycero-3-phosphoethanolamine (n-C16:0) + H2O → sn-Glycero-3-phosphoethanolamine + H+ + Hexadecanoate (n-C16:0)  (cytosol)
   Genes: MQW_RS11625 or MQW_RS13880
   MetaNetX MNXR3279

129. Lysophospholipase L1 (2-acylglycerophosphoethanolamine, n-C16:1), EC 3.1.1.5
   1-Acyl-sn-glycero-3-phosphoethanolamine (n-C16:1) + H2O → sn-Glycero-3-phosphoethanolamine + H+ + Hexadecenoate (n-C16:1)  (cytosol)
   Genes: MQW_RS11625 or MQW_RS13880
   MetaNetX MNXR94196

130. Lysophospholipase L1 (2-acylglycerophosphoethanolamine, n-C18:0), EC 3.1.1.5
   1-Acyl-sn-glycero-3-phosphoethanolamine (n-C18:0) + H2O → sn-Glycero-3-phosphoethanolamine + H+ + octadecanoate (n-C18:0)  (cytosol)
   Genes: MQW_RS11625 or MQW_RS13880
   MetaNetX MNXR80382

131. Lysophospholipase L1 (2-acylglycerophosphoethanolamine, n-C18:1), EC 3.1.1.5
   1-Acyl-sn-glycero-3-phosphoethanolamine (n-C18:1) + H2O → sn-Glycero-3-phosphoethanolamine + H+ + octadecenoate (n-C18:1)  (cytosol)
   Genes: MQW_RS11625 or MQW_RS13880
   MetaNetX MNXR80383

132. Lysophospholipase L1 (2-acylglycerophosphoglycerol, n-C12:0), EC 3.1.1.5
   1-Acyl-sn-glycero-3-phosphoglycerol (n-C12:0) + H2O → laurate + Glycerophosphoglycerol + H+  (cytosol)
   Genes: MQW_RS13880 or MQW_RS11625
   MetaNetX MNXR94197

133. Glycerophosphodiester phosphodiesterase (Glycerophosphoglycerol), EC 3.1.4.46
   Glycerophosphoglycerol + H2O → Glycerol 3-phosphate + Glycerol + H+  (cytosol)
   Genes: (MQW_RS05810 or MQW_RS10720) or (MQW_RS13670 or MQW_RS09935 or MQW_RS06685)
   MetaNetX MNXR69183

134. Lysophospholipase L1 (2-acylglycerophosphoglycerol, n-C14:0), EC 3.1.1.5
   1-Acyl-sn-glycero-3-phosphoglycerol (n-C14:0) + H2O → Glycerophosphoglycerol + H+ + tetradecanoate (n-C14:0)  (cytosol)
   Genes: MQW_RS13880 or MQW_RS11625
   MetaNetX MNXR94198

135. Lysophospholipase L1 (2-acylglycerophosphoglycerol, n-C14:1), EC 3.1.1.5
   1-Acyl-sn-glycero-3-phosphoglycerol (n-C14:1) + H2O → Glycerophosphoglycerol + H+ + tetradecenoate (n-C14:1)  (cytosol)
   Genes: MQW_RS11625 or MQW_RS13880
   MetaNetX MNXR94199

136. Lysophospholipase L1 (2-acylglycerophosphoglycerol, n-C16:0), EC 3.1.1.5
   1-Acyl-sn-glycero-3-phosphoglycerol (n-C16:0) + H2O → Glycerophosphoglycerol + H+ + Hexadecanoate (n-C16:0)  (cytosol)
   Genes: MQW_RS11625 or MQW_RS13880
   MetaNetX MNXR94200

137. Lysophospholipase L1 (2-acylglycerophosphoglycerol, n-C16:1), EC 3.1.1.5
   1-Acyl-sn-glycero-3-phosphoglycerol (n-C16:1) + H2O → Glycerophosphoglycerol + H+ + Hexadecenoate (n-C16:1)  (cytosol)
   Genes: MQW_RS11625 or MQW_RS13880
   MetaNetX MNXR94201

138. Lysophospholipase L1 (2-acylglycerophosphoglycerol, n-C18:0), EC 3.1.1.5
   1-Acyl-sn-glycero-3-phosphoglycerol (n-C18:0) + H2O → Glycerophosphoglycerol + H+ + octadecanoate (n-C18:0)  (cytosol)
   Genes: MQW_RS11625 or MQW_RS13880
   MetaNetX MNXR94202

139. Lysophospholipase L1 (2-acylglycerophosphoglycerol, n-C18:1), EC 3.1.1.5
   1-Acyl-sn-glycero-3-phosphoglycerol (n-C18:1) + H2O → Glycerophosphoglycerol + H+ + octadecenoate (n-C18:1)  (cytosol)
   Genes: MQW_RS13880 or MQW_RS11625
   MetaNetX MNXR69346

140. Lysophospholipase L2 (2-acylglycerophosphotidate, n-C12:0), EC 3.1.1.5
   2-dodecanoyl-sn-glycerol 3-phosphate + H2O → laurate + Glycerol 3-phosphate + 2 H+  (cytosol)
   Genes: MQW_RS13880 or MQW_RS11625
   MetaNetX MNXR69347

141. Lysophospholipase L2 (2-acylglycerophosphotidate, n-C14:0), EC 3.1.1.5
   2-tetradecanoyl-sn-glycerol 3-phosphate + H2O → Glycerol 3-phosphate + 2 H+ + tetradecanoate (n-C14:0)  (cytosol)
   Genes: MQW_RS11625 or MQW_RS13880
   MetaNetX MNXR69348

142. Lysophospholipase L2 (2-acylglycerophosphotidate, n-C14:1), EC 3.1.1.5
   2-tetradec-7-enoyl-sn-glycerol 3-phosphate + H2O → Glycerol 3-phosphate + 2 H+ + tetradecenoate (n-C14:1)  (cytosol)
   Genes: MQW_RS13880 or MQW_RS11625
   MetaNetX MNXR69349

143. Lysophospholipase L2 (2-acylglycerophosphotidate, n-C16:0), EC 3.1.1.5
   2-hexadecanoyl-sn-glycerol 3-phosphate + H2O → Glycerol 3-phosphate + 2 H+ + Hexadecanoate (n-C16:0)  (cytosol)
   Genes: MQW_RS13880 or MQW_RS11625
   MetaNetX MNXR83224

144. Lysophospholipase L2 (2-acylglycerophosphotidate, n-C16:1), EC 3.1.1.5
   2-hexadec-9-enoyl-sn-glycerol 3-phosphate + H2O → Glycerol 3-phosphate + 2 H+ + Hexadecenoate (n-C16:1)  (cytosol)
   Genes: MQW_RS11625 or MQW_RS13880
   MetaNetX MNXR80385

145. Lysophospholipase L2 (2-acylglycerophosphotidate, n-C18:0), EC 3.1.1.5
   2-octadecanoyl-sn-glycerol 3-phosphate + H2O → Glycerol 3-phosphate + 2 H+ + octadecanoate (n-C18:0)  (cytosol)
   Genes: MQW_RS11625 or MQW_RS13880
   MetaNetX MNXR83225

146. Lysophospholipase L2 (2-acylglycerophosphotidate, n-C18:1), EC 3.1.1.5
   2-octadec-11-enoyl-sn-glycerol 3-phosphate + H2O → Glycerol 3-phosphate + 2 H+ + octadecenoate (n-C18:1)  (cytosol)
   Genes: MQW_RS13880 or MQW_RS11625
   MetaNetX MNXR69352

147. Lysophospholipase L2 (2-acylglycerophosphoethanolamine, n-C12:0), EC 3.1.1.5
   2-Acyl-sn-glycero-3-phosphoethanolamine (n-C12:0) + H2O → laurate + sn-Glycero-3-phosphoethanolamine + H+  (cytosol)
   Genes: MQW_RS13880 or MQW_RS11625
   MetaNetX MNXR94217

148. Lysophospholipase L2 (2-acylglycerophosphoethanolamine, n-C14:0), EC 3.1.1.5
   2-Acyl-sn-glycero-3-phosphoethanolamine (n-C14:0) + H2O → sn-Glycero-3-phosphoethanolamine + H+ + tetradecanoate (n-C14:0)  (cytosol)
   Genes: MQW_RS13880 or MQW_RS11625
   MetaNetX MNXR3312

149. Lysophospholipase L2 (2-acylglycerophosphoethanolamine, n-C14:1), EC 3.1.1.5
   2-Acyl-sn-glycero-3-phosphoethanolamine (n-C14:1) + H2O → sn-Glycero-3-phosphoethanolamine + H+ + tetradecenoate (n-C14:1)  (cytosol)
   Genes: MQW_RS13880 or MQW_RS11625
   MetaNetX MNXR94218

150. Lysophospholipase L2 (2-acylglycerophosphoethanolamine, n-C16:0), EC 3.1.1.5
   2-Acyl-sn-glycero-3-phosphoethanolamine (n-C16:0) + H2O → sn-Glycero-3-phosphoethanolamine + H+ + Hexadecanoate (n-C16:0)  (cytosol)
   Genes: MQW_RS13880 or MQW_RS11625
   MetaNetX MNXR69370

151. Lysophospholipase L2 (2-acylglycerophosphoethanolamine, n-C16:1), EC 3.1.1.5
   2-Acyl-sn-glycero-3-phosphoethanolamine (n-C16:1) + H2O → sn-Glycero-3-phosphoethanolamine + H+ + Hexadecenoate (n-C16:1)  (cytosol)
   Genes: MQW_RS13880 or MQW_RS11625
   MetaNetX MNXR94219

152. Lysophospholipase L2 (2-acylglycerophosphoethanolamine, n-C18:0), EC 3.1.1.5
   2-Acyl-sn-glycero-3-phosphoethanolamine (n-C18:0) + H2O → sn-Glycero-3-phosphoethanolamine + H+ + octadecanoate (n-C18:0)  (cytosol)
   Genes: MQW_RS13880 or MQW_RS11625
   MetaNetX MNXR69371

153. Lysophospholipase L2 (2-acylglycerophosphoethanolamine, n-C18:1), EC 3.1.1.5
   2-Acyl-sn-glycero-3-phosphoethanolamine (n-C18:1) + H2O → sn-Glycero-3-phosphoethanolamine + H+ + octadecenoate (n-C18:1)  (cytosol)
   Genes: MQW_RS13880 or MQW_RS11625
   MetaNetX MNXR94220

154. Lysophospholipase L2 (2-acylglycerophosphoglycerol, n-C12:0), EC 3.1.1.5
   2-Acyl-sn-glycero-3-phosphoglycerol (n-C12:0) + H2O → laurate + Glycerophosphoglycerol + H+  (cytosol)
   Genes: MQW_RS13880 or MQW_RS11625
   MetaNetX MNXR94221

155. Lysophospholipase L2 (2-acylglycerophosphoglycerol, n-C14:0), EC 3.1.1.5
   2-Acyl-sn-glycero-3-phosphoglycerol (n-C14:0) + H2O → Glycerophosphoglycerol + H+ + tetradecanoate (n-C14:0)  (cytosol)
   Genes: MQW_RS13880 or MQW_RS11625
   MetaNetX MNXR94222

156. Lysophospholipase L2 (2-acylglycerophosphoglycerol, n-C14:1), EC 3.1.1.5
   2-Acyl-sn-glycero-3-phosphoglycerol (n-C14:1) + H2O → Glycerophosphoglycerol + H+ + tetradecenoate (n-C14:1)  (cytosol)
   Genes: MQW_RS11625 or MQW_RS13880
   MetaNetX MNXR94223

157. Lysophospholipase L2 (2-acylglycerophosphoglycerol, n-C16:0), EC 3.1.1.5
   2-Acyl-sn-glycero-3-phosphoglycerol (n-C16:0) + H2O → Glycerophosphoglycerol + H+ + Hexadecanoate (n-C16:0)  (cytosol)
   Genes: MQW_RS11625 or MQW_RS13880
   MetaNetX MNXR94224

158. Lysophospholipase L2 (2-acylglycerophosphoglycerol, n-C16:1), EC 3.1.1.5
   2-Acyl-sn-glycero-3-phosphoglycerol (n-C16:1) + H2O → Glycerophosphoglycerol + H+ + Hexadecenoate (n-C16:1)  (cytosol)
   Genes: MQW_RS13880 or MQW_RS11625
   MetaNetX MNXR94225

159. Lysophospholipase L2 (2-acylglycerophosphoglycerol, n-C18:0), EC 3.1.1.5
   2-Acyl-sn-glycero-3-phosphoglycerol (n-C18:0) + H2O → Glycerophosphoglycerol + H+ + octadecanoate (n-C18:0)  (cytosol)
   Genes: MQW_RS13880 or MQW_RS11625
   MetaNetX MNXR94226

160. Lysophospholipase L2 (2-acylglycerophosphoglycerol, n-C18:1), EC 3.1.1.5
   2-Acyl-sn-glycero-3-phosphoglycerol (n-C18:1) + H2O → Glycerophosphoglycerol + H+ + octadecenoate (n-C18:1)  (cytosol)
   Genes: MQW_RS13880 or MQW_RS11625
   MetaNetX MNXR94227

Subsystem: Glycerophospholipid metabolism